bin_003 (David-Lee86/min-com-choc): pyridoxal 5'-phosphate biosynthesis I
Organism: an organism or community that the file does not name
7 reactions and 8 genes.

1. D-erythrose 4-phosphate:NAD+ oxidoreductase (ERYTH4PDEHYDROG-RXN)
   D-erythrose 4-phosphate + NAD+ + H2O -> 4-phospho-D-erythronate + NADH + 2 H+  (cytosol)
   Genes: bin_003_contig6_133728_134747_+

2. 4-phospho-D-erythronate:NAD+ 2-oxidoreductase (ERYTHRON4PDEHYDROG-RXN)
   4-phospho-D-erythronate + NAD+ -> H+ + (3R)-3-hydroxy-2-oxo-4 phosphooxybutanoate + NADH  (cytosol)
   Genes: bin_003_contig9_226836_227960_-

3. 3-O-phospho-L-serine:2-oxoglutarate aminotransferase (PSERTRANSAMPYR-RXN)
   4-phosphooxy-L-threonine + 2-oxoglutarate <-> (3R)-3-hydroxy-2-oxo-4 phosphooxybutanoate + L-glutamate  (cytosol)
   Genes: (bin_003_contig12_387310_388200_-) or (bin_003_contig12_387116_387412_-)

4. RXN-13179
   4-phosphooxy-L-threonine + NAD+ -> 3-amino-1-hydroxyacetone 1-phosphate + CO2 + NADH  (cytosol)
   Genes: bin_003_contig4_32823_33815_-

5. pyridoxine 5'-phosphate synthase (PDXJ-RXN)
   1-deoxy-D-xylulose 5-phosphate + 3-amino-1-hydroxyacetone 1-phosphate -> H+ + pyridoxine 5'-phosphate + phosphate + 2 H2O  (cytosol)
   Genes: bin_003_contig1_77681_78412_+

6. Pyridoxine 5-phosphate:oxygen oxidoreductase (deaminating) (PNPOXI-RXN)
   dioxygen + pyridoxine 5'-phosphate -> hydrogen peroxide + pyridoxal 5'-phosphate  (cytosol)
   Genes: bin_003_contig12_10835_11491_-

7. 1-Deoxy-D-xylulose-5-phosphate pyruvate-lyase (carboxylating) (DXS-RXN)
   H+ + pyruvate + D-glyceraldehyde 3-phosphate -> 1-deoxy-D-xylulose 5-phosphate + CO2  (cytosol)
   Genes: bin_003_contig10_346302_348167_+

Genes: bin_003_contig6_133728_134747_+, bin_003_contig12_10835_11491_-, bin_003_contig9_226836_227960_-, bin_003_contig12_387310_388200_-, bin_003_contig12_387116_387412_-, bin_003_contig1_77681_78412_+, bin_003_contig4_32823_33815_-, bin_003_contig10_346302_348167_+